One subsystem of 190146.13 (emmamglass/ProbioticsAndWomensHealth), a genome-scale metabolic model of Actinotignum urinale: 17 reactions and 20 genes.
The model file names no subsystems; reactions are grouped by the subsystem or pathway that their identifiers have in BiGG, VMH, KEGG or MetaCyc, so a group may be only a fragment of its pathway.
Identifiers like asg:FB03_00035 are KEGG genes, often of other species, which seem to stand in for this genome's matching genes.

- alpha-L-Arabinose <-> L-Ribulose in the cytosol. L-Arabinose aldose-ketose-isomerase (EC 5.3.1.4), encoded by asg:FB03_00035.
- ATP + L-Ribulose <-> L-ribulose-5-phosphate + ADP + H+ in the cytosol. ATP:L-ribulose 5-phosphotransferase (EC 2.7.1.16), encoded by lpl:lp_3556.
- L-ribulose-5-phosphate <-> D-Xylulose5-phosphate in the cytosol. L-ribulose-5-phosphate 4-epimerase (EC 5.1.3.4), encoded by asg:FB03_07205 or cfi:Celf_0871.
- ATP + D-Lyxulose <-> ADP + H+ + D-Xylulose5-phosphate in the cytosol. Xylulokinase (EC 2.7.1.17), encoded by asg:FB03_05625.
- L-ribulose-5-phosphate <-> L-Xylulose 5-phosphate in the cytosol. Ribulose Phosphate 3 Epimerase (EC 5.-.-.-, 5.1.3.1, 5.1.3.22), encoded by asg:FB03_07200.
- D-Mannonate + NAD <-> NADH + D-Fructuronate + H+ in the cytosol. D-Mannonate:NAD+ 5-oxidoreductase (EC 1.1.1.57), encoded by asg:FB03_02115.
- beta-D-Glucuronic acid <-> D-Fructuronate in the cytosol. D-glucuronate aldose-ketose-isomerase (EC 5.3.1.12), encoded by cgl:NCgl2398 or asg:FB03_02500.
- alpha-D-Xylose <-> D-Lyxulose in the cytosol. D-xylose aldose-ketose-isomerase (EC 5.3.1.5), encoded by asg:FB03_05615.
- Xylitol + NAD <-> NADH + H+ + D-Lyxulose in the cytosol. 2,3-cis-polyol(DPN) dehydrogenase (C3-5) (EC 1.1.1.9), encoded by amt:Amet_0590 or tpy:CQ11_09100.
- alpha-D-Ribulose + ATP <-> ADP + H+ + D-Ribulose5-phosphate in the cytosol. ATP:D-ribulose 5-phosphotransferase (EC 2.7.1.16), encoded by lpl:lp_3556.
- galacturonate <-> D-Tagaturonate in the cytosol. D-Galacturonate aldose-ketose-isomerase (EC 5.3.1.12), encoded by cgl:NCgl2398 or asg:FB03_02500.
- D-Altronate + NAD <-> NADH + H+ + D-Tagaturonate in the cytosol. D-Altronate:NAD+ 3-oxidoreductase (EC 1.1.1.58), encoded by sbu:SpiBuddy_3010.
- Glucuronide + H2O <-> Alcohol + beta-D-Glucuronic acid in the cytosol. beta-D-glucuronoside glucuronosohydrolase (EC 3.2.1.31), encoded by tbw:NCTC13354_00410.
- 2-Dehydro-3-deoxy-D-xylonate <-> Pyruvate + Glycolaldehyde in the cytosol. 2-Dehydro-3-Deoxy-D-Pentonate Glycolaldehyde-Lyase (Pyruvate-Forming) (EC 4.1.2.28), encoded by evi:Echvi_1276 or bbrc:B7019_1471 or gvg:HMPREF0421_20691.
- D-Mannonate -> 2-keto-3-deoxygluconate + H2O in the cytosol. D-mannonate hydro-lyase (EC 4.2.1.8), encoded by asg:FB03_02120.
- 3-keto-L-gulonate-6-phosphate + H+ -> L-Xylulose 5-phosphate + CO2 in the cytosol. 3-dehydro-L-gulonate-6-phosphate carboxy-lyase (EC 4.1.1.85), encoded by asg:FB03_07195.
- D-Xylonolactone + H2O <-> D-Xylonate + H+ in the cytosol. D-Xylonolactone lactonohydrolase (EC 3.1.1.68), encoded by goy:GLS_c19130.

Genes: asg:FB03_00035, asg:FB03_02115, asg:FB03_05615, lpl:lp_3556, cgl:NCgl2398, asg:FB03_02500, tbw:NCTC13354_00410, asg:FB03_07205, cfi:Celf_0871, sbu:SpiBuddy_3010, evi:Echvi_1276, bbrc:B7019_1471, gvg:HMPREF0421_20691, asg:FB03_02120, asg:FB03_07195, amt:Amet_0590, tpy:CQ11_09100, goy:GLS_c19130, asg:FB03_05625, asg:FB03_07200

Subsystem: Pentose and glucuronate interconversions